One subsystem of Model Exported from COBRA Toolbox (emilpaulitz/PCM), a genome-scale metabolic model of an organism or community that the file does not name: 10 reactions and 5 genes.

- H2O, water + O2, oxygen + Sulfite + 0.447846 prot_standard => Hydrogen peroxide + Sulfate in the chloroplast. sulfite:oxygen oxidoreductase (EC 1.8.3.1), no gene assigned. Imported from aragem model, gpr from Uniprot
- O-Acetyl-L-serine + Hydrosulfide + 0.0413889 prot_G00550 => Acetate + Cysteine in the chloroplast. O3-acetyl-L-serine:hydrogen-sulfide 2-amino-2-carboxyethyltransferase; (EC 2.5.1.47), encoded by ATYo_0_2G42170.
- H2O, water + 3'-Phosphoadenylyl sulfate + 0.447846 prot_standard => Orthophosphate + 4 H+, proton + Adenosine 5-phosphosulfate in the chloroplast. 3'-phospho-5'-adenylyl sulfate 3'-phosphohydrolase (EC 3.1.3.7), no gene assigned. Imported from aragem model, gpr from Uniprot
- Adenosine 5-triphosphate + 3 H+, proton + Adenosine 5-phosphosulfate + 0.165483 prot_Q43295 => Adenosine 5-diphosphate + 3'-Phosphoadenylyl sulfate in the chloroplast. ATP:adenylylsulfate 3'-phosphotransferase (EC 2.7.1.25), encoded by At2g14750. Imported from aragem model, gpr from Uniprot
- Adenosine 5-triphosphate + 3 H+, proton + Adenosine 5-phosphosulfate + 0.17765 prot_O49196 => Adenosine 5-diphosphate + 3'-Phosphoadenylyl sulfate in the chloroplast. ATP:adenylylsulfate 3'-phosphotransferase (EC 2.7.1.25), encoded by At4g39940. Imported from aragem model, gpr from Uniprot
- Adenosine 5-triphosphate + 3 H+, proton + Adenosine 5-phosphosulfate + 0.18925 prot_Q84JF0 => Adenosine 5-diphosphate + 3'-Phosphoadenylyl sulfate in the chloroplast. ATP:adenylylsulfate 3'-phosphotransferase (EC 2.7.1.25), encoded by At5g67520. Imported from aragem model, gpr from Uniprot
- H+, proton + O-Succinyl-L-homoserine + Hydrosulfide + 0.447846 prot_standard => Succinate + Homocysteine in the chloroplast. O4-succinyl-L-homoserine:hydrogen sulfide S-(3-amino-3-carboxypropyl)transferase; (EC 2.5.1.48), no gene assigned. Imported from aragem model, gpr from Uniprot
- H+, proton + Succinyl-CoA + Homoserine + 0.447846 prot_standard => O-Succinyl-L-homoserine + CoA in the chloroplast. succinyl-CoA:L-homoserine O-succinyltransferase (EC 2.3.1.46), no gene assigned.
- O-Succinyl-L-homoserine + CoA + 0.447846 prot_standard => H+, proton + Succinyl-CoA + Homoserine in the chloroplast. succinyl-CoA:L-homoserine O-succinyltransferase (reversible) (EC 2.3.1.46), no gene assigned.
- H2O, water + Adenosine 5-phosphosulfate + 0.0915814 prot_Q8GUN2 => Adenosine 5-monophosphate + 2 H+, proton + Sulfate in the chloroplast. adenylylsulfate sulfohydrolase (EC 3.6.2.1), encoded by At3g56490. Imported from aragem model, gpr from Uniprot

Subsystem: Sulfur metabolism